Path2Models BMID000000141389: Biosynthesis of ansamycins
Organism: Desulfurispirillum indicum (strain ATCC BAA-1389 / S5)
1 reaction and 1 gene.
The model assigns no subsystems; reactions are grouped by the KEGG pathway of their KEGG reaction, so a group may be only a fragment of its pathway. Arrows are two-way because the pipeline did not curate directions.

reaction | equation | compartment | EC | gene rule | PMID
MNXR60191_i: sedoheptulose-7-phosphate:D-glyceraldehyde-3-phosphate glycolaldehydetransferase | sedoheptulose 7-phosphate(2-) + 1-deoxy-1-imino-D-erythrose 4-phosphate ⇌ 3-amino-3-deoxy-D-fructose 6-phosphate + D-ribose 5-phosphate | intracellular | 2.2.1.-, 2.2.1.1 | Selin_1751 | -